A KEGG organism pathway
Organism: Ralstonia solanacearum CFBP2957 (Prokaryotes > Bacteria > Betaproteobacteria > Ralstonia)
Derived from the reference map by orthology, which does not show that the pathway is active here.

Reactions
- L-Alanine <=> D-Alanine (R00401, EC 5.1.1.1). Catalysed by alanine racemase: dadX (RCFBP_20060).
- D-Alanine => D-Alanyl-D-alanine. ATP + 2 D-Alanine <=> ADP + Orthophosphate + D-Alanyl-D-alanine (R01150, EC 6.3.2.4). Catalysed by D-alanine-D-alanine ligase: ddlB (RCFBP_10618).
- D-Glutamate => UDP-N-acetylmuramoyl-L-alanyl-D-glutamate. ATP + UDP-N-acetylmuramoyl-L-alanine + D-Glutamate <=> ADP + Orthophosphate + UDP-N-acetylmuramoyl-L-alanyl-D-glutamate (R02783, EC 6.3.2.9). Catalysed by UDP-N-acetylmuramoylalanine--D-glutamate ligase: murD (RCFBP_10614).
- L-Glutamate <=> D-Glutamate (R00260, EC 5.1.1.3). Catalysed by glutamate racemase: murI (RCFBP_11428).
- D-Phenylalanine => Phenylpyruvate. D-Phenylalanine + H2O + Quinone <=> Phenylpyruvate + Ammonia + Hydroquinone (R01374, EC 1.4.5.1). Catalysed by D-amino-acid dehydrogenase: dadA (RCFBP_11133), dadA (RCFBP_20555).
- LL-2,6-Diaminoheptanedioate <=> meso-2,6-Diaminoheptanedioate (R02735, EC 5.1.1.7). Catalysed by diaminopimelate epimerase: dapF (RCFBP_21316).
- meso-2,6-Diaminoheptanedioate => L-Lysine. meso-2,6-Diaminoheptanedioate <=> L-Lysine + CO2 (R00451, EC 4.1.1.20). Catalysed by diaminopimelate decarboxylase: lysA (RCFBP_10471).

Name of this pathway: D-Amino acid metabolism - Ralstonia solanacearum CFBP2957
KEGG pathway rsc00470
Class: Metabolism > Metabolism of other amino acids
